Sulfur metabolism in Escherichia coli KTE58
Subsystem of AGORA2 Escherichia coli KTE58, a genome-scale metabolic model of Escherichia coli KTE58, version 2.01. It holds 15 reactions and 22 genes.

reaction | equation | compartment | EC | gene rule | PMID
ACOASL: S-Alkyl-L-cysteine S-oxide alkyl-sulfenate-lyase | S-Alkyl-L-cysteine S-oxide <=> 2-aminoacrylic acid + Alkyl sulfenate | cytosol | - | A1SO_RS05945 or WP_000763935.1 | -
APSRmq: Adenosine phosphosulfate reductase (Menaquinol) | Menaquinol 8 + Phosphoadenosine phosphosulfate => 2 H+ + Menaquinone 8 + adenosine 3,5-bismonophosphate(4-) + Sulfite | cytosol | 1.8.4.8 | 1182665.3.3564_12.peg | -
TGAAGST: 3-Phosphoadenylylsulfate:triglucosyl-1-O-alkyl-2-O-acylglycerol 6-sulfotransferase | alpha-D-Glucosyl-1,6-alpha-D-glucosyl-1,6-alpha-D-glucosyl-1,3-1-O- alkyl-2-O-acylglycerol + Phosphoadenosine phosphosulfate <=> 6-Sulfo-alpha-D-glucosyl-1,6-alpha-D-glucosyl-1,6-alpha-D-glucosyl- 1,3-1-O-alkyl-2-O-acylglycerol + H+ + adenosine 3,5-bismonophosphate(4-) | cytosol | - | WP_000459865.1 | -
SULRi: sulfite reductase (NADPH2) | 5 H+ + 3 NADPH + Sulfite => 3 H2O + Hydrogen sulfide + 3 NADP+ | cytosol | 1.8.1.2 | 1182665.3.3565_14.peg or 1182665.3.3566_15.peg | -
TSULST: Thiosulfate thiol sulfurtransferase | 2 Reduced glutathione + thiosulfate(2-) <=> Oxidized glutathione + Hydrogen sulfide + Sulfite | cytosol | - | WP_000144575.1 | -
THSFST: Thiosulfate Sulfurtransferase | hydrogen cyanide + thiosulfate(2-) <=> H+ + Sulfite + thiocyanate | cytosol | 2.8.1.1 | A1SO_RS03935 | -
H2O2OR: thiol-containing-reductant:hydroperoxide oxidoreductase | 2 Aryl thiol + Hydroperoxide <=> H2O + alcohol + Oxidized thiol-containing reductant (R-S-S-R) | cytosol | - | WP_001068682.1 | -
MESAAOR: 2-mercaptoethanesulfonate,acetoacetate:NADP+ oxidoreductase | Acetoacetate + Coenzyme M + NADP+ <=> CO2 + NADPH + 2-(2-Oxopropylthio)ethanesulfonate | cytosol | - | WP_000537432.1 | -
MPTGPH: S-Methyl-3-phospho-1-thio-D-glycerate phosphohydrolase | H2O + S-Methyl-3-phospho-1-thio-D-glycerate <=> H+ + S-Methyl-1-thio-D-glycerate + phosphate | cytosol | - | A1SO_RS04130 or WP_001031712.1 | -
SACALDACT: Sulfoacetaldehyde acetyltransferase | phosphate + Sulfoacetaldehyde => Acetyl phosphate + H+ + Sulfite | cytosol | 2.3.3.15 | WP_001285893.1 or A1SO_RS19385 | -
SADT2: Sulfate adenyltransferase | ATP + GTP + H2O + sulfate => 5-adenylyl sulfate(2-) + GDP + phosphate + Diphosphate | cytosol | 2.7.7.4 | (WP_000372397.1 or A1SO_RS07620) and A1SO_RS07625 | -
TAUDO: Taurine dioxygenase | 2-Oxoglutarate + O2 + Taurine => Aminoacetaldehyde + CO2 + H+ + Sulfite + Succinate | cytosol | 1.14.11.17 | A1SO_RS19285 | -
TFMO2: FMN-dependent monooxygenase taurine | Reduced FMN + O2 + Taurine => Aminoacetaldehyde + FMN + H2O + H+ + Sulfite | cytosol | - | A1SO_RS16680 or WP_000055976.1 | -
PAAMOR: AMP,sulfite:thioredoxin-disulfide oxidoreductase(adenosine-5-phosphosulfate-forming) | H2O + Phosphoadenosine phosphosulfate + Reduced thioredoxin => AMP + 2 H+ + phosphate + Sulfite + Oxidized thioredoxin | cytosol | 1.8.4.10 | A1SO_RS07605 and unknown gene | -
TRDRr: Thioredoxin reductase (EC 1.8.1.9) | H+ + NADPH + Oxidized thioredoxin <=> NADP+ + Reduced thioredoxin | cytosol | 1.8.1.9 | A1SO_RS16895 | -